Results_151006_Aerobic_0.25_iMM904_NADcorrected_1127_FTHFLm_Rintala_Aerobic (tlawrence3/Tasmanian-Devil): Cofactor and Prosthetic Group Biosynthesis
Organism: Saccharomyces cerevisiae S288C
42 reactions and 33 genes.
The model file names no subsystems; reactions are grouped by the subsystem or pathway that their identifiers have in BiGG, VMH, KEGG or MetaCyc, so a group may be only a fragment of its pathway.

reaction | equation | compartment | EC | gene rule | PMID
4-amino-4-deoxychorismate synthase | chorismate + L_Glutamine → 4 amino 4 deoxychorismate + L_Glutamate | cytosol | 2.6.1.85 | ABZ1 [YNR033W] | -
4-aminobenzoate synthase | 4 amino 4 deoxychorismate → 4_Aminobenzoate + H + Pyruvate | cytosol | 4.1.3.38 | ABZ2 [YMR289W] | -
Dihydrofolate synthase | ATP + Dihydropteroate + L_Glutamate → ADP + 7 8 Dihydrofolate + H + Phosphate | cytosol | 6.3.2.12, 6.3.2.17 | - | -
Gamma-glutamylcysteine synthetase | ATP + L_Cysteine + L_Glutamate → ADP + gamma L Glutamyl L cysteine + H + Phosphate | cytosol | 6.3.2.2 | GSH1 [YJL101C] | -
Glutathione synthetase | ATP + gamma L Glutamyl L cysteine + Glycine → ADP + Reduced_glutathione + H + Phosphate | cytosol | 6.3.2.3 | GSH2 [YOL049W] | -
Chorismate pyruvate lyase | chorismate → 4_Hydroxybenzoate + Pyruvate | cytosol | 4.1.3.40 | - | -
3,4-Dihydroxy-2-butanone-4-phosphate synthase | D Ribulose 5 phosphate → 3 4 dihydroxy 2 butanone 4 phosphate + Formate + H | cytosol | 4.1.99.12 | RIB3 [YDR487C] | -
Riboflavin synthase | 4 1 D Ribitylamino 5 aminouracil + 3 4 dihydroxy 2 butanone 4 phosphate → 6 7 Dimethyl 8 1 D ribityl lumazine + 2 H2O + Phosphate | cytosol | 2.5.1.78, 2.5.1.9 | RIB4 [YOL143C] | -
Riboflavin synthase | 2 6 7 Dimethyl 8 1 D ribityl lumazine → 4 1 D Ribitylamino 5 aminouracil + Riboflavin | cytosol | 2.5.1.9 | RIB5 [YBR256C] | -
Riboflavin kinase | ATP + Riboflavin → ADP + FMN + H | cytosol | 2.7.1.26 | FMN1 [YDR236C] | -
FMN adenylyltransferase | ATP + FMN + H → FAD + Diphosphate | cytosol | 2.7.7.2 | FAD1 [YDL045C] | -
GTP cyclohydrolase I | GTP + H2O → 2 Amino 4 hydroxy 6 erythro 1 2 3 trihydroxypropyl dihydropteridine triphosphate + Formate + H | cytosol | 3.5.4.16 | FOL2 [YGR267C] | -
Dihydroneopterin triphosphate pyrophosphatase | 2 Amino 4 hydroxy 6 erythro 1 2 3 trihydroxypropyl dihydropteridine triphosphate + H2O → Dihydroneopterin_monophosphate + H + Diphosphate | cytosol | 3.6.1.67 | - | -
Dihydroneopterin monophosphate dephosphorylase | Dihydroneopterin_monophosphate + H2O → Dihydroneopterin + Phosphate | cytosol | 3.6.1, 3.6.1.- | GET3 [YDL100C] | -
Hydroxyethylthiazole kinase | 4 Methyl 5 2 hydroxyethyl thiazole + ATP → 4 Methyl 5 2 phosphoethyl thiazole + ADP + H | cytosol | 2.7.1.50 | THI6 [YPL214C] | -
Thiamine-phosphate diphosphorylase | 2 Methyl 4 amino 5 hydroxymethylpyrimidine diphosphate + 4 Methyl 5 2 phosphoethyl thiazole + H → Diphosphate + Thiamin_monophosphate | cytosol | 2.5.1.3 | THI6 [YPL214C] | -
Hydroxymethylpyrimidine kinase (ATP) | 4 Amino 5 hydroxymethyl 2 methylpyrimidine + ATP → 4 Amino 2 methyl 5 phosphomethylpyrimidine + ADP + H | cytosol | 2.7.1.49 | THI20 [YOL055C] or THI21 [YPL258C] or THI22 [YPR121W] | -
Phosphomethylpyrimidine kinase | 4 Amino 2 methyl 5 phosphomethylpyrimidine + ATP → 2 Methyl 4 amino 5 hydroxymethylpyrimidine diphosphate + ADP | cytosol | 2.7.4.7 | THI20 [YOL055C] or THI21 [YPL258C] | -
Isopentenyl-diphosphate D-isomerase | Isopentenyl_diphosphate ⇌ Dimethylallyl_diphosphate | cytosol | 5.3.3.2 | IDI1 [YPL117C] | -
Dimethylallyltranstransferase | Dimethylallyl_diphosphate + Isopentenyl_diphosphate → Geranyl_diphosphate + Diphosphate | cytosol | 2.5.1.1 | ERG20 [YJL167W] | -
Geranyltranstransferase | Geranyl_diphosphate + Isopentenyl_diphosphate → Farnesyl_diphosphate + Diphosphate | cytosol | 2.5.1.10 | ERG20 [YJL167W] | -
3-methyl-2-oxobutanoate hydroxymethyltransferase | 3 Methyl 2 oxobutanoate + H2O + 5 10 Methylenetetrahydrofolate → 2_Dehydropantoate + 5 6 7 8 Tetrahydrofolate | cytosol | 2.1.2.11 | ECM31 [YBR176W] | -
2-dehydropantoate 2-reductase | 2_Dehydropantoate + H + Nicotinamide adenine dinucleotide phosphate reduced → NADP+ + R Pantoate | cytosol | 1.1.1.169 | PAN5 [YHR063C] | -
Pantothenate synthase | beta_Alanine + ATP + R Pantoate → AMP + H + R Pantothenate + Diphosphate | cytosol | 6.3.2.1 | PAN6 [YIL145C] | -
Pantothenate kinase | ATP + R Pantothenate → D 4 Phosphopantothenate + ADP + H | cytosol | 2.7.1.33 | CAB1 [YDR531W] | -
Phosphopantothenate-cysteine ligase | D 4 Phosphopantothenate + CTP + L_Cysteine → N R 4 Phosphopantothenoyl L cysteine + CMP + H + Diphosphate | cytosol | 6.3.2.5 | - | -
Phosphopantothenoylcysteine decarboxylase | N R 4 Phosphopantothenoyl L cysteine + H → CO2 + Pantetheine 4 phosphate | cytosol | 4.1.1.36 | - | -
Pantetheine-phosphate adenylyltransferase | ATP + H + Pantetheine 4 phosphate → Dephospho_CoA + Diphosphate | cytosol | 2.7.7.3 | - | -
Dephospho-CoA kinase | ATP + Dephospho_CoA → ADP + Coenzyme_A + H | cytosol | 2.7.1.24 | - | -
NAD kinase | ATP + NAD+ → ADP + H + NADP+ | cytosol | 2.7.1.23 | UTR1 [YJR049C] or YEF1 [YEL041W] or POS5 [YPL188W] | -
NADP phosphatase | H2O + NADP+ → NAD+ + Phosphate | cytosol | 3.1.3.-, 3.1.3.1, 3.1.3.2 | - | -
NAD synthase (nh3) | ATP + Deamino_NAD + Ammonium → AMP + H + NAD+ + Diphosphate | cytosol | 6.3.1.5, 6.3.5.1 | QNS1 [YHR074W] | -
Nicotinamide-nucleotide adenylyltransferase | ATP + H + NMN → NAD+ + Diphosphate | cytosol | 2.7.7.1, 2.7.7.18 | NMA1 [YLR328W] or NMA2 [YGR010W] | -
Nicotinate-nucleotide diphosphorylase (carboxylating) | 2 H + 5 Phospho alpha D ribose 1 diphosphate + Quinolinate → CO2 + Nicotinate D ribonucleotide + Diphosphate | cytosol | 2.4.2.19 | BNA6 [YFR047C] | -
Pyrimidine phosphatase | 5 Amino 6 5 phosphoribitylamino uracil + H2O → 4 1 D Ribitylamino 5 aminouracil + Phosphate | cytosol | 3.1.3.-, 3.1.3.104 | - | -
Porphobilinogen synthase | 2 5 Amino 4 oxopentanoate → 2 H2O + H + Porphobilinogen | cytosol | 4.2.1.24 | HEM2 [YGL040C] | -
Hydroxymethylbilane synthase | H2O + 4 Porphobilinogen → Hydroxymethylbilane + 4 Ammonium | cytosol | 2.5.1.61, 4.3.1.8 | HEM3 [YDL205C] | -
Uroporphyrinogen-III synthase | Hydroxymethylbilane → H2O + Uroporphyrinogen_III | cytosol | 4.2.1.75 | HEM4 [YOR278W] | -
Uroporphyrinogen decarboxylase (uroporphyrinogen III) | 4 H + Uroporphyrinogen_III → 4 CO2 + Coproporphyrinogen_III | cytosol | 4.1.1.37 | HEM12 [YDR047W] | -
Coproporphyrinogen oxidase (O2 required) | Coproporphyrinogen_III + 2 H + O2 → 2 CO2 + 2 H2O + Protoporphyrinogen_IX | cytosol | 1.3.3.3 | HEM13 [YDR044W] | -
Hypothetical enyme | H2O + Pyridoxamine 5 phosphate → Phosphate + Pyridoxamine | cytosol | 3.1.3.74 | - | -
Pyridoxamine kinase | ATP + Pyridoxamine → ADP + H + Pyridoxamine 5 phosphate | cytosol | 2.7.1.35 | - | -

Genes: ABZ2, ABZ1, HEM13, RIB3, ERG20, GET3, PAN5, FAD1, GSH1, GSH2, FOL2, THI6, HEM3, THI20, THI21, THI22, IDI1, ECM31, UTR1, YEF1, POS5, QNS1, NMA1, NMA2, BNA6, PAN6, CAB1, HEM2, FMN1, RIB4, RIB5, HEM4, HEM12